Pathway: Arginine biosynthesis - Staphylococcus aureus subsp. aureus ED133
KEGG pathway sue00220
Organism: Staphylococcus aureus subsp. aureus ED133 (Prokaryotes > Bacteria > Bacilli > Staphylococcus)
Projected from a reference pathway through KEGG orthologs, so not all of it need apply to this organism.
Class: Metabolism > Amino acid metabolism

[Arginine biosynthesis, ornithine => arginine (module M00844, complete in this genome)]
1. Carbamoyl phosphate + L-Ornithine => L-Citrulline. Carbamoyl phosphate + L-Ornithine <=> Orthophosphate + L-Citrulline (R01398, EC 2.1.3.3). Catalysed by ornithine carbamoyltransferase: SAOV_1167, SAOV_2683c.
2. L-Citrulline + L-Aspartate => N-(L-Arginino)succinate. ATP + L-Citrulline + L-Aspartate <=> AMP + Diphosphate + N-(L-Arginino)succinate (R01954, EC 6.3.4.5). Catalysed by argininosuccinate synthase: SAOV_0907c.
3. N-(L-Arginino)succinate => L-Arginine + Fumarate. N-(L-Arginino)succinate <=> Fumarate + L-Arginine (R01086, EC 4.3.2.1). Catalysed by argininosuccinate lyase: SAOV_0906c.

[Ornithine-ammonia cycle (module M00978, partly present)]
1. Ammonia => L-Glutamine. ATP + L-Glutamate + Ammonia <=> ADP + Orthophosphate + L-Glutamine (R00253, EC 6.3.1.2). Catalysed by glutamine synthetase: glnA (SAOV_1310).
2. L-Glutamine => Carbamoyl phosphate. 2 ATP + L-Glutamine + HCO3- + H2O <=> 2 ADP + Orthophosphate + L-Glutamate + Carbamoyl phosphate (R00575, EC 6.3.5.5). Catalysed by carbamoyl-phosphate synthase large subunit: SAOV_1206; carbamoyl-phosphate synthase small subunit: SAOV_1205.
3. Carbamoyl phosphate => L-Citrulline. Reaction R01398 (SAOV_1167, SAOV_2683c), as in step 1 of module M00844.
4. L-Citrulline => N-(L-Arginino)succinate. Reaction R01954 (SAOV_0907c), as in step 2 of module M00844.
5. N-(L-Arginino)succinate => L-Arginine. Reaction R01086 (SAOV_0906c), as in step 3 of module M00844.
6. L-Arginine => CO2 + Ammonia. Reaction R13308. No gene is listed for this step.

[Ornithine biosynthesis, glutamate => ornithine (module M00028, partly present)]
1. L-Glutamate => N-Acetyl-L-glutamate. Acetyl-CoA + L-Glutamate <=> CoA + N-Acetyl-L-glutamate (R00259, EC 2.3.1.1). Catalysed by glutamate N-acetyltransferase / amino-acid N-acetyltransferase: argJ (SAOV_0127).
2. N-Acetyl-L-glutamate => N-Acetyl-L-glutamate 5-phosphate. ATP + N-Acetyl-L-glutamate <=> ADP + N-Acetyl-L-glutamate 5-phosphate (R02649, EC 2.7.2.8). Catalysed by acetylglutamate kinase: argB (SAOV_0126).
3. N-Acetyl-L-glutamate 5-phosphate => N-Acetyl-L-glutamate 5-semialdehyde. N-Acetyl-L-glutamate 5-semialdehyde + Orthophosphate + NADP+ <=> N-Acetyl-L-glutamate 5-phosphate + NADPH + H+ (R03443, EC 1.2.1.38). Catalysed by N-acetyl-gamma-glutamyl-phosphate reductase: argC1 (SAOV_0128).
4. N-Acetyl-L-glutamate 5-semialdehyde => N-Acetylornithine. Reaction R02283. No gene is listed for this step.
5. N-Acetylornithine <=> L-Ornithine. N-Acetylornithine + L-Glutamate <=> L-Ornithine + N-Acetyl-L-glutamate (R02282, EC 2.3.1.35). Catalysed by glutamate N-acetyltransferase / amino-acid N-acetyltransferase: argJ.

[Further reactions]
* L-Arginine => L-Ornithine + Urea. L-Arginine + H2O <=> L-Ornithine + Urea (R00551, EC 3.5.3.1). Catalysed by arginase: rocF (SAOV_2203c).
* L-Glutamate <=> Ammonia. L-Glutamate + NAD+ + H2O <=> 2-Oxoglutarate + Ammonia + NADH + H+ (R00243, EC 1.4.1.2). Catalysed by glutamate dehydrogenase: SAOV_0904.
* Ammonia <=> Carbamoyl phosphate. ATP + Ammonia + HCO3- <=> ADP + Carbamoyl phosphate + H2O (R00150, EC 2.7.2.2). Catalysed by carbamate kinase: SAOV_1168, SAOV_2681c.
* L-Arginine <=> L-Citrulline. L-Arginine + H2O <=> L-Citrulline + Ammonia (R00552, EC 3.5.3.6). Catalysed by arginine deiminase: SAOV_2684c.
* L-Arginine <=> L-Citrulline. 2 L-Arginine + 3 Reduced flavodoxin + 4 Oxygen <=> 2 L-Citrulline + 2 Nitric oxide + 3 Oxidized flavodoxin + 4 H2O (R11711, EC 1.14.14.47). Catalysed by nitric-oxide synthase, bacterial: SAOV_2017.
* L-Glutamine => Ammonia. L-Glutamine + H2O <=> L-Glutamate + Ammonia (R00256, EC 3.5.1.2, 6.3.5.5). Catalysed by carbamoyl-phosphate synthase large subunit: SAOV_1206; carbamoyl-phosphate synthase small subunit: SAOV_1205; phosphoribosylformylglycinamidine synthase subunit PurQ / glutaminase: SAOV_1013.
* Urea => Ammonia + HCO3-. Urea + 2 H2O <=> HCO3- + 2 Ammonia (R13420, EC 3.5.1.5). Catalysed by urease subunit alpha: SAOV_2329; urease subunit beta: SAOV_2328; urease subunit gamma: SAOV_2327.

[Modules complete in this genome]
* Arginine biosynthesis, ornithine => arginine (M00844)
